Porphyrin and chlorophyll metabolism in Alistipes shahii WAL 8301
Subsystem of . (ModelSEED/MicrobiomeNotebooks), a genome-scale metabolic model of Alistipes shahii WAL 8301. It holds 11 reactions and 6 genes.
The model file names no subsystems; reactions are grouped by the subsystem or pathway that their identifiers have in BiGG, VMH, KEGG or MetaCyc, so a group may be only a fragment of its pathway.

1. Hydroxymethylbilane hydro-lyase(cyclizing), EC 4.2.1.75
   Hydroxymethylbilane <=> H2O + UroporphyrinogenIII  (cytosol)
   Genes: PBKEAC_08160

2. ATP:cob(I)yrinic acid-a,c-diamide Cobeta-adenosyltransferase, EC 2.5.1.17
   ATP + H+ + Cob(I)yrinate diamide => Triphosphate + Adenosyl cobyrinate diamide  (cytosol)
   Genes: PBKEAC_15700 or PBKEAC_00265

3. ATP:cob(I)alamin Co-beta-adenosyltransferase, EC 2.5.1.17
   ATP + Cbl <=> Calomide + Triphosphate  (cytosol)
   Genes: PBKEAC_15700 or PBKEAC_00265

4. ATP:cobinamide Cobeta-adenosyltransferase, EC 2.5.1.17
   ATP + H+ + Cobinamide => Triphosphate + Adenosyl cobinamide  (cytosol)
   Genes: PBKEAC_15700 or PBKEAC_00265

5. Adenosyl cobinamide kinase, EC 2.7.1.156
   ATP + Adenosyl cobinamide => Adenosyl cobinamide phosphate + ADP + H+  (cytosol)

6. Adenosyl cobinamide phosphate guanyltransferase, EC 2.7.7.62
   GTP + Adenosyl cobinamide phosphate => Adenosylcobinamide-GDP + PPi + H+  (cytosol)

7. Adenosylcobalamin 5'-phosphate synthase, EC 2.7.8.26
   alpha-Ribazole + Adenosylcobinamide-GDP => H+ + GMP + Calomide  (cytosol)

8. Fe(II):oxygen oxidoreductase, EC 1.16.3.1
   O2 + 4 H+ + 4 Fe2+ => 2 H2O + 4 fe3  (cytosol)
   Genes: PBKEAC_00425

9. Bilirubin beta-diglucuronide glucuronosohydrolase, EC 1.-.-.-, 3.2.1.31
   2 H2O + Bilirubin-bisglucuronoside + 3 AH2 <=> 2 Glucuronate + D-Urobilinogen + 3 A  (cytosol)
   Genes: PBKEAC_07690 or PBKEAC_08935

10. Nicotinate-nucleotide:dimethylbenzimidazole phospho-D-ribosyltransferase, EC 2.4.2.21
   Nicotinate ribonucleotide + Dimethylbenzimidazole => H+ + Niacin + alpha-Ribazole 5'-phosphate  (cytosol)

11. alpha-ribazole 5-phosphate phosphatase, EC 3.1.3.73
   alpha-Ribazole 5'-phosphate + H2O => alpha-Ribazole + Phosphate  (cytosol)